Cardiolipin Biosynthesis CL(18:2(9Z,12Z)/16:1(9Z)/16:1(9Z)/22:6(4Z,7Z,10Z,13Z,16Z,19Z)) (SMP0217058)

Organism: Homo sapiens
Category: Metabolite Pathway / Metabolic

Summary:
Cardiolipin (CL) is an important component of the inner mitochondrial membrane where it constitutes about 20% of the total lipid composition. It is essential for the optimal function of numerous enzymes that are involved in mitochondrial energy metabolism (Wikipedia). Cardiolipin biosynthesis occurs mainly in the mitochondria, but there also exists an alternative synthesis route for CDP-diacylglycerol that takes place in the endoplasmic reticulum. This second route may supplement this pathway. All membrane-localized enzymes are coloured dark green in the image. First, dihydroxyacetone phosphate (or glycerone phosphate) from glycolysis is used by the cytosolic enzyme glycerol-3-phosphate dehydrogenase [NAD(+)] to synthesize sn-glycerol 3-phosphate. Second, the mitochondrial outer membrane enzyme glycerol-3-phosphate acyltransferase esterifies an acyl-group to the sn-1 position of sn-glycerol 3-phosphate to form 1-acyl-sn-glycerol 3-phosphate (lysophosphatidic acid or LPA). Third, the enzyme 1-acyl-sn-glycerol-3-phosphate acyltransferase converts LPA into phosphatidic acid (PA or 1,2-diacyl-sn-glycerol 3-phosphate) by esterifying an acyl-group to the sn-2 position of the glycerol backbone. PA is then transferred to the inner mitochondrial membrane to continue cardiolipin synthesis. Fourth, magnesium-dependent phosphatidate cytidylyltransferase catalyzes the conversion of PA into CDP-diacylglycerol. Fifth, CDP-diacylglycerol--glycerol-3-phosphate 3-phosphatidyltransferase synthesizes phosphatidylglycerophosphate (PGP). Sixth, phosphatidylglycerophosphatase and protein-tyrosine phosphatase dephosphorylates PGP to form phosphatidylglycerol (PG). Last, cardiolipin synthase catalyzes the synthesis of cardiolipin by transferring a phosphatidyl group from a second CDP-diacylglycerol to PG. It requires a divalent metal cation cofactor.

References:
PMID 16678169, PMID 21173190, PMID 22409430, PMID 16460752, PMID 24549054, PMID 7772607, PMID 14702039, PMID 17974005